Sulfur metabolism in an organism or community that the file does not name
Subsystem of Cherry (AsaLap/PlantGEMs), a genome-scale metabolic model of an organism or community that the file does not name. It holds 4 reactions and 7 genes.

1. sulfate adenylyltransferase 3 / ATP-sulfurylase 3 (APS3), EC 2.7.7.4
   ATP_c + Sulfate_c -> Pyrophosphate_c + Adenylyl sulfate  (cytosol)
   Genes: mRNA:PAV01_REGINAg0003181 or mRNA:PAV01_REGINAg0054491 or mRNA:PAV01_REGINAg0003181 or mRNA:PAV01_REGINAg0054491

2. serine O-acetyltransferase, putative, EC 2.3.1.30
   L-Serine_c + Acetyl-CoA -> O-Acetyl-L-serine + CoA_c  (cytosol)
   Genes: mRNA:PAV04_REGINAg0219521 or mRNA:PAV04_REGINAg0218971 or mRNA:PAV07_REGINAg0351391 or mRNA:PAV07_REGINAg0351391 or mRNA:PAV04_REGINAg0219521 or mRNA:PAV04_REGINAg0218971

3. sulphite reductase, EC 1.8.7.1
   Sulfite + 3 Reduced ferredoxin -> Hydrogen sulfide_c + 3 Oxidized ferredoxin + 3 H2O_c  (cytosol)
   Genes: mRNA:PAV04_REGINAg0220861

4. 3(2),5-bisphosphate nucleotidase, EC 3.1.3.57
   3'-Phosphoadenylyl sulfate + H2O_c -> Adenylyl sulfate + Orthophosphate_c  (cytosol)
   Genes: mRNA:PAV04_REGINAg0225971

Genes: mRNA:PAV04_REGINAg0225971, mRNA:PAV01_REGINAg0003181, mRNA:PAV01_REGINAg0054491, mRNA:PAV04_REGINAg0219521, mRNA:PAV04_REGINAg0218971, mRNA:PAV07_REGINAg0351391, mRNA:PAV04_REGINAg0220861